KBase model GCF_000327045.1: Starch and sucrose metabolism
Organism: Thioflavicoccus mobilis 8321
6 reactions and 7 genes.
The model file names no subsystems; reactions are grouped by the subsystem or pathway that their identifiers have in BiGG, VMH, KEGG or MetaCyc, so a group may be only a fragment of its pathway.

reaction | equation | compartment | EC | gene rule | PMID
rxn00022_c0: maltose glucohydrolase | H2O + Maltose → 2 D-Glucose | cytosol | 3.2.1.20 | THIMO_RS08650 | -
rxn08127_c0: Amylomaltase (maltotetraose) | Maltose + Maltotetraose ⇌ D-Glucose + Maltopentaose | cytosol | 2.4.1.25, 2.4.1.8, 3.2.1.20 | THIMO_RS15800 | -
rxn08128_c0: Amylomaltase (maltopentaose) | Maltose + Maltopentaose ⇌ D-Glucose + Maltohexaose | cytosol | 2.4.1.25, 2.4.1.8, 3.2.1.20 | THIMO_RS15800 | -
rxn08126_c0: Amylomaltase (maltotriose) | Maltose + Amylotriose ⇌ D-Glucose + Maltotetraose | cytosol | 2.4.1.25, 2.4.1.8, 3.2.1.20 | THIMO_RS15800 | -
rxn00577_c0: sucrose:phosphate alpha-D-glucosyltransferase | Phosphate + Sucrose ⇌ D-Fructose + Glucose-1-phosphate | cytosol | 2.4.1.7 | THIMO_RS10595 and THIMO_RS12885 | -
rxn00695_c0: ATP:alpha-D-glucose-1-phosphate adenylyltransferase | ATP + Glucose-1-phosphate ⇌ PPi + ADPglucose | cytosol | 2.7.7.27 | THIMO_RS15805 and THIMO_RS08765 and THIMO_RS16055 | -

Genes: THIMO_RS08650, THIMO_RS15800, THIMO_RS15805, THIMO_RS08765, THIMO_RS16055, THIMO_RS10595, THIMO_RS12885